One subsystem of Frondihabitans sp. Leaf304 (dtriadis/ModelSEEDpy), a genome-scale metabolic model of Frondihabitans sp. Leaf304: 3 reactions and 6 genes.
The model file names no subsystems; reactions are grouped by the subsystem or pathway that their identifiers have in BiGG, VMH, KEGG or MetaCyc, so a group may be only a fragment of its pathway.

reaction | equation | compartment | EC | gene rule | PMID
ATP:glycerol 3-phosphotransferase | ATP + Glycerol → ADP + H+ + Glycerol-3-phosphate | cytosol | 2.7.1.30 | ASF54_RS00750 or ASF54_RS12795 | -
Glycerol:NAD+ oxidoreductase | NAD + Glycerol ⇌ NADH + H+ + D-Glyceraldehyde | cytosol | 1.1.1.-, 1.1.1.1, 1.1.1.21 | ASF54_RS04040 or ASF54_RS15920 | -
D-Glyceraldehyde:NAD+ oxidoreductase | H2O + NAD + D-Glyceraldehyde → NADH + 2 H+ + Glycerate | cytosol | 1.2.1.3 | ASF54_RS02530 or ASF54_RS07010 | -

Genes: ASF54_RS00750, ASF54_RS12795, ASF54_RS04040, ASF54_RS15920, ASF54_RS02530, ASF54_RS07010

Subsystem: Glycerolipid metabolism